A KEGG organism pathway
Organism: Escherichia coli LY180 (Prokaryotes > Bacteria > Enterobacteria > Escherichia)
Genes are placed on KEGG's reference pathway by orthology. The organism may not use every step.

## Genes
* LY180_14530: RNA pyrophosphohydrolase [K08311; EC 3.6.1.-]
* rne (LY180_05625): ribonuclease E [K08300; EC 3.1.26.12]
* LY180_19570: RNA helicase [K03732; EC 5.6.2.7]
* eno (LY180_14120): enolase [K01689; EC 4.2.1.11]
* LY180_16345: polynucleotide phosphorylase/polyadenylase [K00962; EC 2.7.7.8]
* LY180_04190: RNA helicase [K11927; EC 5.6.2.7]
* LY180_21955: exoribonuclease R [K12573; EC 3.1.13.1]
* LY180_16335: RNA helicase [K05592; EC 5.6.2.7]
* LY180_19810: ATP-dependent DNA helicase RecQ [K03654; EC 5.6.2.4]
* rho (LY180_19585): transcription termination factor Rho [K03628]
* LY180_20535: 6-phosphofructokinase [K00850; EC 2.7.1.11]
* dnaK (LY180_00070): molecular chaperone DnaK [K04043]
* groEL (LY180_21765): molecular chaperone GroEL [K04077; EC 5.6.1.7]
* hfq (LY180_21920): RNA-binding protein Hfq [K03666]
* LY180_12820: polyphosphate kinase [K00937; EC 2.7.4.1]
* pcnB (LY180_00695): poly(A) polymerase I [K00970; EC 2.7.7.19]

Name of this pathway: RNA degradation - Escherichia coli LY180
KEGG pathway ecol03018
Class: Genetic Information Processing > Folding, sorting and degradation
